Thiamine metabolism in Campylobacter jejuni subsp jejuni DFVF1099
Subsystem of AGORA2 Campylobacter jejuni subsp jejuni DFVF1099, a genome-scale metabolic model of Campylobacter jejuni subsp jejuni DFVF1099, version 2.01. It holds 11 reactions and 12 genes.

- 5-amino-1-(5-phospho-D-ribosyl)imidazole + H2O → 4-Amino-5-hydroxymethyl-2-methylpyrimidine + glycolaldehyde + 0.5 O2 + phosphate in the cytosol. 4-amino-5-hydroxymethyl-2-methylpyrimidine synthetase, encoded by CSQ_RS01320.
- 4-Amino-5-hydroxymethyl-2-methylpyrimidine + ATP → 4-Amino-2-methyl-5-phosphomethylpyrimidine + ADP + H+ in the cytosol. hydroxymethylpyrimidine kinase (ATP) (EC 2.7.1.49), encoded by CSQ_RS02155.
- 4-Amino-2-methyl-5-phosphomethylpyrimidine + ATP → 2-Methyl-4-amino-5-hydroxymethylpyrimidine diphosphate + ADP in the cytosol. phosphomethylpyrimidine kinase (EC 2.7.4.7), encoded by 691336.3.448_18.peg.
- 2-Methyl-4-amino-5-hydroxymethylpyrimidine diphosphate + 4-Methyl-5-(2-phosphoethyl)-thiazole + H+ → Diphosphate + Thiamin monophosphate in the cytosol. thiamine-phosphate diphosphorylase (EC 2.5.1.3), encoded by CSQ_RS02160.
- ATP + Thiamin monophosphate → ADP + Thiamine diphosphate in the cytosol. thiamine-phosphate kinase (EC 2.7.4.16), no gene assigned.
- 2-Methyl-4-amino-5-hydroxymethylpyrimidine diphosphate + 4-Methyl-5-[2-(phosphonooxy)ethyl]-1,3-thiazole-2-carboxylate + 2 H+ ⇌ CO2 + Diphosphate + Thiamin monophosphate in the cytosol. Thiamine-phosphate diphosphorylase, encoded by 691336.3.449_5.peg or 691336.3.509_5.peg or 691336.3.510_5.peg.
- 5-amino-1-(5-phospho-D-ribosyl)imidazole + H2O + NAD+ → 4-Amino-2-methyl-5-phosphomethylpyrimidine + 2 Formate + 3 H+ + NADH in the cytosol. 4-amino-2-methyl-5-phosphomethylpyrimidine synthetase, no gene assigned.
- 5-amino-1-(5-phospho-D-ribosyl)imidazole + S-Adenosyl-L-methionine → 4-Amino-2-methyl-5-phosphomethylpyrimidine + carbon monoxide + 5-Deoxyadenosine + Formate + 2 H+ + L-methionine in the cytosol. 4-amino-2-methyl-5-phosphomethylpyrimidine synthetase, encoded by 691336.3.265_16.peg.
- 1-deoxy-D-xylulose 5-phosphate + Iminoglycine + Thiocarboxy-[ThiS protein] ⇌ 2-[(2R,5Z)-2-Carboxy-4-methylthiazol-5(2H)-ylidene]ethyl phosphate + 2 H2O + H+ + [ThiS protein] in the cytosol. Thiazole synthase, encoded by 691336.3.507.peg.
- ATP + L-cysteine + 1-deoxy-D-xylulose 5-phosphate + L-tyrosine → 4-Hydroxy-benzyl alcohol + 4-Methyl-5-(2-phosphoethyl)-thiazole + L-alanine + AMP + CO2 + H2O + H+ + Diphosphate in the cytosol. thiazole phosphate synthesis, encoded by CSQ_RS01645 and unknown gene and CSQ_RS02450 and unknown genes and CSQ_RS02440.
- ATP + Thiamin → AMP + H+ + Thiamine diphosphate in the cytosol. Thiamin Pyrophosphokinase (Ec 2.7.6.2), no gene assigned.

Genes: CSQ_RS01320, 691336.3.265_16.peg, 691336.3.507.peg, CSQ_RS02155, 691336.3.448_18.peg, CSQ_RS01645, CSQ_RS02450, CSQ_RS02440, CSQ_RS02160, 691336.3.449_5.peg, 691336.3.509_5.peg, 691336.3.510_5.peg